Mada106 (Talon-Jost/SynCom): PWY-8279
Organism: an organism or community that the file does not name
85 reactions and 15 genes.

1. Butanoate:CoA ligase (AMP-forming) (rxn00873_c0), EC 6.2.1.3
   ATP + CoA + Butyrate => PPi + H+ + AMP + Butyryl-CoA  (cytosol)
   Genes: gnl_DSMZ_unitig_0_quiver_consensus_1199479_1197977 or gnl_DSMZ_unitig_0_quiver_consensus_1282971_1281625 or gnl_DSMZ_unitig_0_quiver_consensus_502272_503708 or gnl_DSMZ_unitig_0_quiver_consensus_905766_904294
   KEGG R01176; MetaNetX MNXR106852

2. Palmitate:CoA ligase (AMP-forming) (rxn00947_c0), EC 6.2.1.3
   ATP + CoA + Palmitate => PPi + H+ + AMP + Palmitoyl-CoA  (cytosol)
   Genes: gnl_DSMZ_unitig_0_quiver_consensus_1199479_1197977 or gnl_DSMZ_unitig_0_quiver_consensus_1282971_1281625 or gnl_DSMZ_unitig_0_quiver_consensus_502272_503708 or gnl_DSMZ_unitig_0_quiver_consensus_905766_904294
   KEGG R01280; MetaNetX MNXR99153

3. FACOAL140(ISO) (rxn05247_c0), EC 6.2.1.3
   ATP + CoA + fa1 => PPi + AMP + fa1coa  (cytosol)
   Genes: gnl_DSMZ_unitig_0_quiver_consensus_1199479_1197977 or gnl_DSMZ_unitig_0_quiver_consensus_1282971_1281625 or gnl_DSMZ_unitig_0_quiver_consensus_502272_503708 or gnl_DSMZ_unitig_0_quiver_consensus_905766_904294

4. FACOAL150(anteiso) (rxn05248_c0), EC 6.2.1.3
   ATP + CoA + fa4 => PPi + AMP + fa4coa  (cytosol)
   Genes: gnl_DSMZ_unitig_0_quiver_consensus_1199479_1197977 or gnl_DSMZ_unitig_0_quiver_consensus_1282971_1281625 or gnl_DSMZ_unitig_0_quiver_consensus_502272_503708 or gnl_DSMZ_unitig_0_quiver_consensus_905766_904294

5. FACOAL150(ISO) (rxn05249_c0), EC 6.2.1.3
   ATP + CoA + fa3 => PPi + AMP + fa3coa  (cytosol)
   Genes: gnl_DSMZ_unitig_0_quiver_consensus_1199479_1197977 or gnl_DSMZ_unitig_0_quiver_consensus_1282971_1281625 or gnl_DSMZ_unitig_0_quiver_consensus_502272_503708 or gnl_DSMZ_unitig_0_quiver_consensus_905766_904294

6. FACOAL160(ISO) (rxn05250_c0), EC 6.2.1.3
   ATP + CoA + fa6 => PPi + AMP + fa6coa  (cytosol)
   Genes: gnl_DSMZ_unitig_0_quiver_consensus_1199479_1197977 or gnl_DSMZ_unitig_0_quiver_consensus_1282971_1281625 or gnl_DSMZ_unitig_0_quiver_consensus_502272_503708 or gnl_DSMZ_unitig_0_quiver_consensus_905766_904294

7. FACOAL170(anteiso) (rxn05251_c0), EC 6.2.1.3
   ATP + CoA + fa12 => PPi + AMP + fa12coa  (cytosol)
   Genes: gnl_DSMZ_unitig_0_quiver_consensus_1199479_1197977 or gnl_DSMZ_unitig_0_quiver_consensus_1282971_1281625 or gnl_DSMZ_unitig_0_quiver_consensus_502272_503708 or gnl_DSMZ_unitig_0_quiver_consensus_905766_904294

8. FACOAL170(ISO) (rxn05252_c0), EC 6.2.1.3
   ATP + CoA + fa11 => PPi + AMP + fa11coa  (cytosol)
   Genes: gnl_DSMZ_unitig_0_quiver_consensus_1199479_1197977 or gnl_DSMZ_unitig_0_quiver_consensus_1282971_1281625 or gnl_DSMZ_unitig_0_quiver_consensus_502272_503708 or gnl_DSMZ_unitig_0_quiver_consensus_905766_904294

9. (3R)-3-Hydroxybutanoyl-[acyl-carrier-protein] hydro-lyase (rxn05329_c0), EC 4.2.1.59, 4.2.1.58, 4.2.1.60, 4.2.1.61
   (R)-3-Hydroxybutanoyl-[acyl-carrier protein] => H2O + But-2-enoyl-[acyl-carrier protein]  (cytosol)
   KEGG R04428; MetaNetX MNXR94886

10. 3-hydroxyacyl-[acyl-carrier-protein] dehydratase (n-C4:0) (rxn07981_c0), EC 4.2.1.59, 4.2.1.58, 4.2.1.60, 4.2.1.61
   (R)-3-Hydroxyacyl-[acyl-carrier protein] <=> H2O + But-2-enoyl-[acyl-carrier protein]  (cytosol)

11. (3R)-3-Hydroxybutanoyl-[acyl-carrier-protein] hydro-lyase (rxn05330_c0), EC 2.3.1.86
   D-3-Hydroxyhexanoyl-[acp] <=> H2O + (2E)-Hexenoyl-[acp]  (cytosol)
   Genes: gnl_DSMZ_unitig_0_quiver_consensus_1199479_1197977 or gnl_DSMZ_unitig_0_quiver_consensus_1283001_1281634 or gnl_DSMZ_unitig_0_quiver_consensus_1560203_1558659 or gnl_DSMZ_unitig_0_quiver_consensus_211652_213187 or gnl_DSMZ_unitig_0_quiver_consensus_2405060_2406517 or gnl_DSMZ_unitig_0_quiver_consensus_502242_503696 or gnl_DSMZ_unitig_0_quiver_consensus_905796_904294
   KEGG R04954; MetaNetX MNXR94887

12. Hexanoyl-[acyl-carrier protein]:oxoacyl- and enoyl-reducing and thioester-hydrolysing) (rxn05357_c0), EC 2.3.1.86, 2.3.1.85
   H+ + NADPH + (2E)-Hexenoyl-[acp] => NADP + Hexanoyl-ACP  (cytosol)
   Genes: gnl_DSMZ_unitig_0_quiver_consensus_1199479_1197977 or gnl_DSMZ_unitig_0_quiver_consensus_1283001_1281634 or gnl_DSMZ_unitig_0_quiver_consensus_1560203_1558659 or gnl_DSMZ_unitig_0_quiver_consensus_211652_213187 or gnl_DSMZ_unitig_0_quiver_consensus_2405060_2406517 or gnl_DSMZ_unitig_0_quiver_consensus_502242_503696 or gnl_DSMZ_unitig_0_quiver_consensus_905796_904294
   KEGG R04956; MetaNetX MNXR109247

13. hexanoyl-[acyl-carrier protein]:malonyl-[acyl-carrier-protein] C-acyltransferase (decarboxylating) (rxn05350_c0), EC 2.3.1.86
   H+ + Hexanoyl-ACP + Malonyl-acyl-carrierprotein- => CO2 + 3-oxooctanoyl-acp + ACP  (cytosol)
   Genes: gnl_DSMZ_unitig_0_quiver_consensus_1199479_1197977 or gnl_DSMZ_unitig_0_quiver_consensus_1283001_1281634 or gnl_DSMZ_unitig_0_quiver_consensus_1560203_1558659 or gnl_DSMZ_unitig_0_quiver_consensus_1896569_1897531 or gnl_DSMZ_unitig_0_quiver_consensus_1897956_1899170 or gnl_DSMZ_unitig_0_quiver_consensus_211652_213187 or gnl_DSMZ_unitig_0_quiver_consensus_2405060_2406517 or gnl_DSMZ_unitig_0_quiver_consensus_502242_503696 or gnl_DSMZ_unitig_0_quiver_consensus_905796_904294
   KEGG R04957; MetaNetX MNXR109248

14. (3R)-3-Hydroxyoctanoyl-[acyl-carrier-protein]:NADP+ oxidoreductase (rxn05341_c0), EC 2.3.1.86
   NADP + (R)-3-Hydroxyoctanoyl-[acyl-carrier protein] <=> H+ + NADPH + 3-oxooctanoyl-acp  (cytosol)
   Genes: gnl_DSMZ_unitig_0_quiver_consensus_1199479_1197977 or gnl_DSMZ_unitig_0_quiver_consensus_1283001_1281634 or gnl_DSMZ_unitig_0_quiver_consensus_1560203_1558659 or gnl_DSMZ_unitig_0_quiver_consensus_211652_213187 or gnl_DSMZ_unitig_0_quiver_consensus_2405060_2406517 or gnl_DSMZ_unitig_0_quiver_consensus_497391_496633 or gnl_DSMZ_unitig_0_quiver_consensus_502242_503696 or gnl_DSMZ_unitig_0_quiver_consensus_905796_904294
   KEGG R04536; MetaNetX MNXR94953

15. (3R)-3-Hydroxypalmitoyl-[acyl-carrier-protein] hydro-lyase (rxn05332_c0), EC 2.3.1.86
   R-3-hydroxypalmitoyl-acyl-carrierprotein- <=> H2O + (2E)-Hexadecenoyl-[acp]  (cytosol)
   Genes: gnl_DSMZ_unitig_0_quiver_consensus_1199479_1197977 or gnl_DSMZ_unitig_0_quiver_consensus_1283001_1281634 or gnl_DSMZ_unitig_0_quiver_consensus_1560203_1558659 or gnl_DSMZ_unitig_0_quiver_consensus_211652_213187 or gnl_DSMZ_unitig_0_quiver_consensus_2405060_2406517 or gnl_DSMZ_unitig_0_quiver_consensus_502242_503696 or gnl_DSMZ_unitig_0_quiver_consensus_905796_904294
   KEGG R04544; MetaNetX MNXR94881

16. (3R)-3-Hydroxybutanoyl-[acyl-carrier-protein] hydro-lyase (rxn05334_c0), EC 2.3.1.86
   (R)-3-Hydroxyoctanoyl-[acyl-carrier protein] => H2O + (2E)-Octenoyl-[acp]  (cytosol)
   Genes: gnl_DSMZ_unitig_0_quiver_consensus_1199479_1197977 or gnl_DSMZ_unitig_0_quiver_consensus_1283001_1281634 or gnl_DSMZ_unitig_0_quiver_consensus_1560203_1558659 or gnl_DSMZ_unitig_0_quiver_consensus_211652_213187 or gnl_DSMZ_unitig_0_quiver_consensus_2405060_2406517 or gnl_DSMZ_unitig_0_quiver_consensus_502242_503696 or gnl_DSMZ_unitig_0_quiver_consensus_905796_904294
   KEGG R04537; MetaNetX MNXR94888

17. Octanoyl-[acyl-carrier protein]:malonyl-CoA C-acyltransferase(decarboxylating, oxoacyl- and enoyl-reducing and thioester-hydrolysing) (rxn05352_c0), EC 2.3.1.86, 2.3.1.85
   H+ + NADPH + (2E)-Octenoyl-[acp] => NADP + Octanoyl-ACP  (cytosol)
   Genes: gnl_DSMZ_unitig_0_quiver_consensus_1199479_1197977 or gnl_DSMZ_unitig_0_quiver_consensus_1283001_1281634 or gnl_DSMZ_unitig_0_quiver_consensus_1560203_1558659 or gnl_DSMZ_unitig_0_quiver_consensus_211652_213187 or gnl_DSMZ_unitig_0_quiver_consensus_2405060_2406517 or gnl_DSMZ_unitig_0_quiver_consensus_502242_503696 or gnl_DSMZ_unitig_0_quiver_consensus_905796_904294
   KEGG R04959; MetaNetX MNXR109250

18. Octanoyl-[acyl-carrier protein]:malonyl-[acyl-carrier-protein] C-acyltransferase (decarboxylating) (rxn05343_c0), EC 2.3.1.86
   H+ + Octanoyl-ACP + Malonyl-acyl-carrierprotein- => CO2 + 3-oxodecanoyl-acp + ACP  (cytosol)
   Genes: gnl_DSMZ_unitig_0_quiver_consensus_1199479_1197977 or gnl_DSMZ_unitig_0_quiver_consensus_1283001_1281634 or gnl_DSMZ_unitig_0_quiver_consensus_1560203_1558659 or gnl_DSMZ_unitig_0_quiver_consensus_1896569_1897531 or gnl_DSMZ_unitig_0_quiver_consensus_1897956_1899170 or gnl_DSMZ_unitig_0_quiver_consensus_211652_213187 or gnl_DSMZ_unitig_0_quiver_consensus_2405060_2406517 or gnl_DSMZ_unitig_0_quiver_consensus_502242_503696 or gnl_DSMZ_unitig_0_quiver_consensus_905796_904294
   KEGG R04960; MetaNetX MNXR109251

19. (3R)-3-Hydroxydecanoyl-[acyl-carrier-protein]:NADP+ oxidoreductase (rxn05338_c0), EC 2.3.1.86
   H+ + NADPH + 3-oxodecanoyl-acp => NADP + (R)-3-Hydroxydecanoyl-[acyl-carrier protein]  (cytosol)
   Genes: gnl_DSMZ_unitig_0_quiver_consensus_1199479_1197977 or gnl_DSMZ_unitig_0_quiver_consensus_1283001_1281634 or gnl_DSMZ_unitig_0_quiver_consensus_1560203_1558659 or gnl_DSMZ_unitig_0_quiver_consensus_211652_213187 or gnl_DSMZ_unitig_0_quiver_consensus_2405060_2406517 or gnl_DSMZ_unitig_0_quiver_consensus_497391_496633 or gnl_DSMZ_unitig_0_quiver_consensus_502242_503696 or gnl_DSMZ_unitig_0_quiver_consensus_905796_904294
   KEGG R04534; MetaNetX MNXR94941

20. (3R)-3-Hydroxybutanoyl-[acyl-carrier-protein] hydro-lyase (rxn05333_c0), EC 2.3.1.86
   (R)-3-Hydroxydecanoyl-[acyl-carrier protein] <=> H2O + (2E)-Decenoyl-[acp]  (cytosol)
   Genes: gnl_DSMZ_unitig_0_quiver_consensus_1199479_1197977 or gnl_DSMZ_unitig_0_quiver_consensus_1283001_1281634 or gnl_DSMZ_unitig_0_quiver_consensus_1560203_1558659 or gnl_DSMZ_unitig_0_quiver_consensus_211652_213187 or gnl_DSMZ_unitig_0_quiver_consensus_2405060_2406517 or gnl_DSMZ_unitig_0_quiver_consensus_502242_503696 or gnl_DSMZ_unitig_0_quiver_consensus_905796_904294
   KEGG R04535; MetaNetX MNXR94876

21. fatty-acyl-ACP hydrolase (rxn08438_c0), EC 3.1.2.14
   H2O + Octanoyl-ACP => H+ + ACP + octanoate  (cytosol)
   KEGG R08157; MetaNetX MNXR111734

22. octanoyl-CoA ligase (rxn09444_c0), EC 6.2.1.3
   ATP + CoA + octanoate => PPi + H+ + AMP + Octanoyl-CoA  (cytosol)
   Genes: gnl_DSMZ_unitig_0_quiver_consensus_1199479_1197977 or gnl_DSMZ_unitig_0_quiver_consensus_1282971_1281625 or gnl_DSMZ_unitig_0_quiver_consensus_502272_503708 or gnl_DSMZ_unitig_0_quiver_consensus_905766_904294
   MetaNetX MNXR99205

23. (3R)-3-Hydroxypalmitoyl-[acyl-carrier-protein] hydro-lyase (rxn05335_c0), EC 2.3.1.86
   HMA <=> H2O + (2E)-Tetradecenoyl-[acp]  (cytosol)
   Genes: gnl_DSMZ_unitig_0_quiver_consensus_1199479_1197977 or gnl_DSMZ_unitig_0_quiver_consensus_1283001_1281634 or gnl_DSMZ_unitig_0_quiver_consensus_1560203_1558659 or gnl_DSMZ_unitig_0_quiver_consensus_211652_213187 or gnl_DSMZ_unitig_0_quiver_consensus_2405060_2406517 or gnl_DSMZ_unitig_0_quiver_consensus_502242_503696 or gnl_DSMZ_unitig_0_quiver_consensus_905796_904294
   KEGG R04568; MetaNetX MNXR94879

24. (3R)-3-Hydroxypalmitoyl-[acyl-carrier-protein]:NADP+ oxidoreductase (rxn05336_c0), EC 2.3.1.86
   NADP + R-3-hydroxypalmitoyl-acyl-carrierprotein- <=> H+ + NADPH + 3-oxohexadecanoyl-acp  (cytosol)
   Genes: gnl_DSMZ_unitig_0_quiver_consensus_1199479_1197977 or gnl_DSMZ_unitig_0_quiver_consensus_1283001_1281634 or gnl_DSMZ_unitig_0_quiver_consensus_1560203_1558659 or gnl_DSMZ_unitig_0_quiver_consensus_211652_213187 or gnl_DSMZ_unitig_0_quiver_consensus_2405060_2406517 or gnl_DSMZ_unitig_0_quiver_consensus_497391_496633 or gnl_DSMZ_unitig_0_quiver_consensus_502242_503696 or gnl_DSMZ_unitig_0_quiver_consensus_905796_904294
   KEGG R04543; MetaNetX MNXR94946

25. (3R)-3-Hydroxyhexanoyl-[acyl-carrier-protein]:NADP+ oxidoreductase (rxn05337_c0), EC 2.3.1.86
   NADP + D-3-Hydroxyhexanoyl-[acp] <=> H+ + NADPH + 3-Oxohexanoyl-[acp]  (cytosol)
   Genes: gnl_DSMZ_unitig_0_quiver_consensus_1199479_1197977 or gnl_DSMZ_unitig_0_quiver_consensus_1283001_1281634 or gnl_DSMZ_unitig_0_quiver_consensus_1560203_1558659 or gnl_DSMZ_unitig_0_quiver_consensus_211652_213187 or gnl_DSMZ_unitig_0_quiver_consensus_2405060_2406517 or gnl_DSMZ_unitig_0_quiver_consensus_497391_496633 or gnl_DSMZ_unitig_0_quiver_consensus_502242_503696 or gnl_DSMZ_unitig_0_quiver_consensus_905796_904294
   KEGG R04953; MetaNetX MNXR94952

26. (3R)-3-Hydroxybutanoyl-[acyl-carrier protein]:NADP+ oxidoreductase (rxn05339_c0), EC 2.3.1.86
   NADP + (R)-3-Hydroxybutanoyl-[acyl-carrier protein] <=> H+ + NADPH + Acetoacetyl-ACP  (cytosol)
   Genes: gnl_DSMZ_unitig_0_quiver_consensus_1199479_1197977 or gnl_DSMZ_unitig_0_quiver_consensus_1283001_1281634 or gnl_DSMZ_unitig_0_quiver_consensus_1560203_1558659 or gnl_DSMZ_unitig_0_quiver_consensus_211652_213187 or gnl_DSMZ_unitig_0_quiver_consensus_2405060_2406517 or gnl_DSMZ_unitig_0_quiver_consensus_497391_496633 or gnl_DSMZ_unitig_0_quiver_consensus_502242_503696 or gnl_DSMZ_unitig_0_quiver_consensus_905796_904294
   KEGG R04533; MetaNetX MNXR94951

27. (3R)-3-Hydroxydodecanoyl-[acyl-carrier-protein]:NADP+ oxidoreductase (rxn05340_c0), EC 2.3.1.86
   NADP + D-3-Hydroxydodecanoyl-[acp] <=> H+ + NADPH + 3-oxododecanoyl-acp  (cytosol)
   Genes: gnl_DSMZ_unitig_0_quiver_consensus_1199479_1197977 or gnl_DSMZ_unitig_0_quiver_consensus_1283001_1281634 or gnl_DSMZ_unitig_0_quiver_consensus_1560203_1558659 or gnl_DSMZ_unitig_0_quiver_consensus_211652_213187 or gnl_DSMZ_unitig_0_quiver_consensus_2405060_2406517 or gnl_DSMZ_unitig_0_quiver_consensus_497391_496633 or gnl_DSMZ_unitig_0_quiver_consensus_502242_503696 or gnl_DSMZ_unitig_0_quiver_consensus_905796_904294
   KEGG R04964; MetaNetX MNXR94942

28. (3R)-3-Hydroxytetradecanoyl-[acyl-carrier-protein]:NADP+ oxidoreductase (rxn05342_c0), EC 2.3.1.86
   NADP + HMA <=> H+ + NADPH + 3-oxotetradecanoyl-acp  (cytosol)
   Genes: gnl_DSMZ_unitig_0_quiver_consensus_1199479_1197977 or gnl_DSMZ_unitig_0_quiver_consensus_1283001_1281634 or gnl_DSMZ_unitig_0_quiver_consensus_1560203_1558659 or gnl_DSMZ_unitig_0_quiver_consensus_211652_213187 or gnl_DSMZ_unitig_0_quiver_consensus_2405060_2406517 or gnl_DSMZ_unitig_0_quiver_consensus_497391_496633 or gnl_DSMZ_unitig_0_quiver_consensus_502242_503696 or gnl_DSMZ_unitig_0_quiver_consensus_905796_904294
   KEGG R04566; MetaNetX MNXR94944

29. Tetradecanoyl-[acyl-carrier protein]:malonyl-[acyl-carrier-protein] C-acyltransferase (decarboxylating) (rxn05344_c0), EC 2.3.1.86
   H+ + Myristoyl-ACP + Malonyl-acyl-carrierprotein- => CO2 + 3-oxohexadecanoyl-acp + ACP  (cytosol)
   Genes: gnl_DSMZ_unitig_0_quiver_consensus_1199479_1197977 or gnl_DSMZ_unitig_0_quiver_consensus_1283001_1281634 or gnl_DSMZ_unitig_0_quiver_consensus_1560203_1558659 or gnl_DSMZ_unitig_0_quiver_consensus_1896569_1897531 or gnl_DSMZ_unitig_0_quiver_consensus_1897956_1899170 or gnl_DSMZ_unitig_0_quiver_consensus_211652_213187 or gnl_DSMZ_unitig_0_quiver_consensus_2405060_2406517 or gnl_DSMZ_unitig_0_quiver_consensus_502242_503696 or gnl_DSMZ_unitig_0_quiver_consensus_905796_904294
   KEGG R04968; MetaNetX MNXR109257

30. butyryl-[acyl-carrier protein]:malonyl-[acyl-carrier-protein] C-acyltransferase (decarboxylating) (rxn05346_c0), EC 2.3.1.86
   H+ + Butyryl-ACP + Malonyl-acyl-carrierprotein- => CO2 + 3-Oxohexanoyl-[acp] + ACP  (cytosol)
   Genes: gnl_DSMZ_unitig_0_quiver_consensus_1199479_1197977 or gnl_DSMZ_unitig_0_quiver_consensus_1283001_1281634 or gnl_DSMZ_unitig_0_quiver_consensus_1560203_1558659 or gnl_DSMZ_unitig_0_quiver_consensus_1896569_1897531 or gnl_DSMZ_unitig_0_quiver_consensus_1897956_1899170 or gnl_DSMZ_unitig_0_quiver_consensus_211652_213187 or gnl_DSMZ_unitig_0_quiver_consensus_2405060_2406517 or gnl_DSMZ_unitig_0_quiver_consensus_502242_503696 or gnl_DSMZ_unitig_0_quiver_consensus_905796_904294
   KEGG R04952; MetaNetX MNXR109245

31. Decanoyl-[acyl-carrier protein]:malonyl-[acyl-carrier-protein] C-acyltransferase (decarboxylating) (rxn05348_c0), EC 2.3.1.86
   H+ + Decanoyl-ACP + Malonyl-acyl-carrierprotein- => CO2 + 3-oxododecanoyl-acp + ACP  (cytosol)
   Genes: gnl_DSMZ_unitig_0_quiver_consensus_1199479_1197977 or gnl_DSMZ_unitig_0_quiver_consensus_1283001_1281634 or gnl_DSMZ_unitig_0_quiver_consensus_1560203_1558659 or gnl_DSMZ_unitig_0_quiver_consensus_1896569_1897531 or gnl_DSMZ_unitig_0_quiver_consensus_1897956_1899170 or gnl_DSMZ_unitig_0_quiver_consensus_211652_213187 or gnl_DSMZ_unitig_0_quiver_consensus_2405060_2406517 or gnl_DSMZ_unitig_0_quiver_consensus_502242_503696 or gnl_DSMZ_unitig_0_quiver_consensus_905796_904294
   KEGG R04963; MetaNetX MNXR109254

32. Dodecanoyl-[acyl-carrier protein]: malonyl-CoA C-acyltransferase(decarboxylating, oxoacyl- and enoyl-reducing and thioester-hydrolysing) (rxn05355_c0), EC 2.3.1.86, 2.3.1.85
   H+ + NADPH + (2E)-Dodecenoyl-[acp] => NADP + Dodecanoyl-ACP  (cytosol)
   Genes: gnl_DSMZ_unitig_0_quiver_consensus_1199479_1197977 or gnl_DSMZ_unitig_0_quiver_consensus_1283001_1281634 or gnl_DSMZ_unitig_0_quiver_consensus_1560203_1558659 or gnl_DSMZ_unitig_0_quiver_consensus_211652_213187 or gnl_DSMZ_unitig_0_quiver_consensus_2405060_2406517 or gnl_DSMZ_unitig_0_quiver_consensus_502242_503696 or gnl_DSMZ_unitig_0_quiver_consensus_905796_904294
   KEGG R04725; MetaNetX MNXR109081

33. dodecanoyl-[acyl-carrier-protein]:malonyl-[acyl-carrier-protein] C-acyltransferase (decarboxylating) (rxn05345_c0), EC 2.3.1.86
   H+ + Dodecanoyl-ACP + Malonyl-acyl-carrierprotein- => CO2 + 3-oxotetradecanoyl-acp + ACP  (cytosol)
   Genes: gnl_DSMZ_unitig_0_quiver_consensus_1199479_1197977 or gnl_DSMZ_unitig_0_quiver_consensus_1283001_1281634 or gnl_DSMZ_unitig_0_quiver_consensus_1560203_1558659 or gnl_DSMZ_unitig_0_quiver_consensus_1896569_1897531 or gnl_DSMZ_unitig_0_quiver_consensus_1897956_1899170 or gnl_DSMZ_unitig_0_quiver_consensus_211652_213187 or gnl_DSMZ_unitig_0_quiver_consensus_2405060_2406517 or gnl_DSMZ_unitig_0_quiver_consensus_502242_503696 or gnl_DSMZ_unitig_0_quiver_consensus_905796_904294
   KEGG R04726; MetaNetX MNXR109082

34. Dodecanoyl-[acyl-carrier-protein] hydrolase (rxn06556_c0), EC 3.1.2.21
   H2O + Dodecanoyl-ACP => H+ + ACP + ddca  (cytosol)
   Genes: gnl_DSMZ_unitig_0_quiver_consensus_2883612_2885765 or gnl_DSMZ_unitig_0_quiver_consensus_2921462_2923654
   KEGG R04014; MetaNetX MNXR108591

35. acyl-coenzyme A ligase (rxn09452_c0), EC 6.2.1.3
   ATP + CoA + ddca => PPi + H+ + AMP + Lauroyl-CoA  (cytosol)
   Genes: gnl_DSMZ_unitig_0_quiver_consensus_1199479_1197977 or gnl_DSMZ_unitig_0_quiver_consensus_1282971_1281625 or gnl_DSMZ_unitig_0_quiver_consensus_502272_503708 or gnl_DSMZ_unitig_0_quiver_consensus_905766_904294
   MetaNetX MNXR120051

36. (3R)-3-Hydroxypalmitoyl-[acyl-carrier protein] hydro-lyase (rxn06698_c0), EC 4.2.1.59, 4.2.1.58, 4.2.1.60, 4.2.1.61
   R-3-hydroxypalmitoyl-acyl-carrierprotein- <=> H2O + 2-Hexadecenoyl-[acyl-carrier protein]  (cytosol)

37. 3-oxoacyl-[acyl-carrier-protein] synthase (n-C12:1) (rxn07997_c0), EC 2.3.1.179, 2.3.1.41
   H+ + Malonyl-acyl-carrierprotein- + cis-dec-3-enoyl-[acyl-carrier protein] => CO2 + ACP + 3-oxo-cis-dodec-5-enoyl-[acyl-carrier protein]  (cytosol)
   Genes: gnl_DSMZ_unitig_0_quiver_consensus_1897956_1899170

38. 3-oxoacyl-[acyl-carrier-protein] reductase (n-C12:1) (rxn07987_c0), EC 1.1.1.100
   H+ + NADPH + 3-oxo-cis-dodec-5-enoyl-[acyl-carrier protein] <=> NADP + (R)-3-hydroxy-cis-dodec-5-enoyl-[acyl-carrier protein]  (cytosol)
   Genes: gnl_DSMZ_unitig_0_quiver_consensus_497391_496633

39. 3-hydroxyacyl-[acyl-carrier-protein] dehydratase (n-C12:1) (rxn07976_c0), EC 4.2.1.59, 4.2.1.58, 4.2.1.60, 4.2.1.61
   (R)-3-hydroxy-cis-dodec-5-enoyl-[acyl-carrier protein] => H2O + trans-3-cis-5-dodecenoyl-[acyl-carrier protein]  (cytosol)

40. 3-oxoacyl-[acyl-carrier-protein] synthase (n-C14:1) (rxn07998_c0), EC 2.3.1.179, 2.3.1.41
   H+ + Malonyl-acyl-carrierprotein- + cis-dodec-5-enoyl-[acyl-carrier protein] => CO2 + ACP + 3-oxo-cis-myristol-7-eoyl-[acyl-carrier protein]  (cytosol)
   Genes: gnl_DSMZ_unitig_0_quiver_consensus_1897956_1899170

41. 3-oxoacyl-[acyl-carrier-protein] reductase (n-C14:1) (rxn07989_c0), EC 1.1.1.100
   H+ + NADPH + 3-oxo-cis-myristol-7-eoyl-[acyl-carrier protein] <=> NADP + (R)-3-hydroxy-cis-myristol-7-eoyl-[acyl-carrier protein]  (cytosol)
   Genes: gnl_DSMZ_unitig_0_quiver_consensus_497391_496633

42. 3-hydroxyacyl-[acyl-carrier-protein] dehydratase (n-C14:1) (rxn07977_c0), EC 4.2.1.59, 4.2.1.58, 4.2.1.60, 4.2.1.61
   (R)-3-hydroxy-cis-myristol-7-eoyl-[acyl-carrier protein] => H2O + trans-3-cis-7-myristoleoyl-[acyl-carrier protein]  (cytosol)

43. 3-oxoacyl-[acyl-carrier-protein] synthase (n-C16:1) (rxn08000_c0), EC 2.3.1.179, 2.3.1.41
   H+ + Malonyl-acyl-carrierprotein- + Tetradecenoyl-ACP => CO2 + ACP + 3-oxo-cis-palm-9-eoyl-[acyl-carrier protein]  (cytosol)
   Genes: gnl_DSMZ_unitig_0_quiver_consensus_1897956_1899170

44. 3-oxoacyl-[acyl-carrier-protein] reductase (n-C16:1) (rxn07991_c0), EC 1.1.1.100
   H+ + NADPH + 3-oxo-cis-palm-9-eoyl-[acyl-carrier protein] <=> NADP + (R)-3-hydroxy-cis-palm-9-eoyl-[acyl-carrier protein]  (cytosol)
   Genes: gnl_DSMZ_unitig_0_quiver_consensus_497391_496633

45. 3-hydroxyacyl-[acyl-carrier-protein] dehydratase (n-C16:1) (rxn07978_c0), EC 4.2.1.59, 4.2.1.58, 4.2.1.60, 4.2.1.61
   (R)-3-hydroxy-cis-palm-9-eoyl-[acyl-carrier protein] => H2O + trans-3-cis-9-palmitoleoyl-[acyl-carrier protein]  (cytosol)

46. 3-oxoacyl-[acyl-carrier-protein] synthase (n-C18:0) (rxn08001_c0), EC 2.3.1.179, 2.3.1.41
   H+ + Malonyl-acyl-carrierprotein- + Palmitoyl-ACP => CO2 + ACP + 3-Oxooctadecanoyl-[acyl-carrier protein]  (cytosol)
   Genes: gnl_DSMZ_unitig_0_quiver_consensus_1897956_1899170

47. 3-oxoacyl-[acyl-carrier-protein] reductase (n-C18:0) (rxn07992_c0), EC 1.1.1.100
   H+ + NADPH + 3-Oxooctadecanoyl-[acyl-carrier protein] <=> NADP + R-3-Hydroxyoctadecanoyl-acyl-carrierprotein-  (cytosol)
   Genes: gnl_DSMZ_unitig_0_quiver_consensus_497391_496633

48. 3-hydroxyacyl-[acyl-carrier-protein] dehydratase (n-C18:0) (rxn07979_c0), EC 4.2.1.59, 4.2.1.58, 4.2.1.60, 4.2.1.61
   R-3-Hydroxyoctadecanoyl-acyl-carrierprotein- => H2O + trans-octadec-2-enoyl-[acyl-carrier protein]  (cytosol)
   KEGG R07764; MetaNetX MNXR94883

49. 3-oxoacyl-[acyl-carrier-protein] synthase (n-C18:1) (rxn08002_c0), EC 2.3.1.179, 2.3.1.41
   H+ + Malonyl-acyl-carrierprotein- + Hexadecenoyl-ACP => CO2 + ACP + 3-oxo-cis-vacc-11-enoyl-[acyl-carrier protein]  (cytosol)
   Genes: gnl_DSMZ_unitig_0_quiver_consensus_1897956_1899170

50. 3-oxoacyl-[acyl-carrier-protein] reductase (n-C18:1) (rxn07993_c0), EC 1.1.1.100
   H+ + NADPH + 3-oxo-cis-vacc-11-enoyl-[acyl-carrier protein] <=> NADP + (R)-3-hydroxy-cis-vacc-11-enoyl-[acyl-carrier protein]  (cytosol)
   Genes: gnl_DSMZ_unitig_0_quiver_consensus_497391_496633

51. 3-hydroxyacyl-[acyl-carrier-protein] dehydratase (n-C18:1) (rxn07980_c0), EC 4.2.1.59, 4.2.1.58, 4.2.1.60, 4.2.1.61
   (R)-3-hydroxy-cis-vacc-11-enoyl-[acyl-carrier protein] => H2O + trans-3-cis-11-vacceoyl-[acyl-carrier protein]  (cytosol)

52. fatty-acyl-ACP hydrolase (rxn08433_c0), EC 3.1.2.14
   H2O + Decanoyl-ACP => H+ + ACP + Decanoate  (cytosol)
   KEGG R08158; MetaNetX MNXR111735

53. fatty-acid--CoA ligase (decanoate), peroxisomal (rxn09453_c0), EC 6.2.1.3
   ATP + CoA + Decanoate => PPi + H+ + AMP + Decanoyl-CoA  (cytosol)
   Genes: gnl_DSMZ_unitig_0_quiver_consensus_1199479_1197977 or gnl_DSMZ_unitig_0_quiver_consensus_1282971_1281625 or gnl_DSMZ_unitig_0_quiver_consensus_502272_503708 or gnl_DSMZ_unitig_0_quiver_consensus_905766_904294
   MetaNetX MNXR118203

54. fatty-acyl-ACP hydrolase (rxn08434_c0), EC 3.1.2.14
   H2O + Myristoyl-ACP => H+ + ACP + Myristic acid  (cytosol)
   KEGG R08159; MetaNetX MNXR111736

55. acyl-coenzyme A ligase (rxn05736_c0), EC 6.2.1.3
   ATP + CoA + Myristic acid => PPi + H+ + AMP + Myristoyl-CoA  (cytosol)
   Genes: gnl_DSMZ_unitig_0_quiver_consensus_1199479_1197977 or gnl_DSMZ_unitig_0_quiver_consensus_1282971_1281625 or gnl_DSMZ_unitig_0_quiver_consensus_502272_503708 or gnl_DSMZ_unitig_0_quiver_consensus_905766_904294

56. fatty-acid-CoA ligase (decanoate transport via vectoral Co-A coupling) (rxn08448_c0), EC 6.2.1.3
   ATP [cytosol] + CoA [cytosol] + H+ [extracellular space] + Decanoate [extracellular space] => PPi [cytosol] + 2 H+ [cytosol] + AMP [cytosol] + Decanoyl-CoA [cytosol]
   Genes: gnl_DSMZ_unitig_0_quiver_consensus_1199479_1197977 or gnl_DSMZ_unitig_0_quiver_consensus_1282971_1281625 or gnl_DSMZ_unitig_0_quiver_consensus_502272_503708 or gnl_DSMZ_unitig_0_quiver_consensus_905766_904294

57. fatty-acid-CoA ligase (dodecanoate transport via vectoral Co-A coupling) (rxn08449_c0), EC 6.2.1.3
   ATP [cytosol] + CoA [cytosol] + H+ [extracellular space] + ddca [extracellular space] => PPi [cytosol] + 2 H+ [cytosol] + AMP [cytosol] + Lauroyl-CoA [cytosol]
   Genes: gnl_DSMZ_unitig_0_quiver_consensus_1199479_1197977 or gnl_DSMZ_unitig_0_quiver_consensus_1282971_1281625 or gnl_DSMZ_unitig_0_quiver_consensus_502272_503708 or gnl_DSMZ_unitig_0_quiver_consensus_905766_904294

58. fatty-acid-CoA ligase (tetradecanoate transport via vectoral Co-A coupling) (rxn08450_c0), EC 6.2.1.3
   ATP [cytosol] + CoA [cytosol] + H+ [extracellular space] + Myristic acid [extracellular space] => PPi [cytosol] + 2 H+ [cytosol] + AMP [cytosol] + Myristoyl-CoA [cytosol]
   Genes: gnl_DSMZ_unitig_0_quiver_consensus_1199479_1197977 or gnl_DSMZ_unitig_0_quiver_consensus_1282971_1281625 or gnl_DSMZ_unitig_0_quiver_consensus_502272_503708 or gnl_DSMZ_unitig_0_quiver_consensus_905766_904294

59. fatty-acid-CoA ligase (tetradecenoate transport via vectoral Co-A coupling) (rxn08451_c0), EC 6.2.1.3
   ATP [cytosol] + CoA [cytosol] + H+ [extracellular space] + tetradecenoate [extracellular space] => PPi [cytosol] + H+ [cytosol] + AMP [cytosol] + Tetradecenoyl-CoA [cytosol]
   Genes: gnl_DSMZ_unitig_0_quiver_consensus_1199479_1197977 or gnl_DSMZ_unitig_0_quiver_consensus_1282971_1281625 or gnl_DSMZ_unitig_0_quiver_consensus_502272_503708 or gnl_DSMZ_unitig_0_quiver_consensus_905766_904294

60. fatty-acid-CoA ligase (hexadecanoate transport via vectoral Co-A coupling) (rxn08452_c0), EC 6.2.1.3
   ATP [cytosol] + CoA [cytosol] + H+ [extracellular space] + Palmitate [extracellular space] => PPi [cytosol] + 2 H+ [cytosol] + AMP [cytosol] + Palmitoyl-CoA [cytosol]
   Genes: gnl_DSMZ_unitig_0_quiver_consensus_1199479_1197977 or gnl_DSMZ_unitig_0_quiver_consensus_1282971_1281625 or gnl_DSMZ_unitig_0_quiver_consensus_502272_503708 or gnl_DSMZ_unitig_0_quiver_consensus_905766_904294

61. fatty-acid-CoA ligase (hexadecenoate transport via vectoral Co-A coupling) (rxn08453_c0), EC 6.2.1.3
   ATP [cytosol] + CoA [cytosol] + H+ [extracellular space] + hexadecenoate [extracellular space] => PPi [cytosol] + H+ [cytosol] + AMP [cytosol] + Hexadecenoyl-CoA [cytosol]
   Genes: gnl_DSMZ_unitig_0_quiver_consensus_1199479_1197977 or gnl_DSMZ_unitig_0_quiver_consensus_1282971_1281625 or gnl_DSMZ_unitig_0_quiver_consensus_502272_503708 or gnl_DSMZ_unitig_0_quiver_consensus_905766_904294

62. fatty-acid-CoA ligase (octadecanoate transport via vectoral Co-A coupling) (rxn08454_c0), EC 6.2.1.3
   ATP [cytosol] + CoA [cytosol] + H+ [extracellular space] + ocdca [extracellular space] => PPi [cytosol] + 2 H+ [cytosol] + AMP [cytosol] + strcoa [cytosol]
   Genes: gnl_DSMZ_unitig_0_quiver_consensus_1199479_1197977 or gnl_DSMZ_unitig_0_quiver_consensus_1282971_1281625 or gnl_DSMZ_unitig_0_quiver_consensus_502272_503708 or gnl_DSMZ_unitig_0_quiver_consensus_905766_904294

63. fatty-acid-CoA ligase (octadecenoate transport via vectoral Co-A coupling) (rxn08455_c0), EC 6.2.1.3
   ATP [cytosol] + CoA [cytosol] + H+ [extracellular space] + octadecenoate [extracellular space] => PPi [cytosol] + H+ [cytosol] + AMP [cytosol] + Octadecenoyl-CoA [cytosol]
   Genes: gnl_DSMZ_unitig_0_quiver_consensus_1199479_1197977 or gnl_DSMZ_unitig_0_quiver_consensus_1282971_1281625 or gnl_DSMZ_unitig_0_quiver_consensus_502272_503708 or gnl_DSMZ_unitig_0_quiver_consensus_905766_904294

64. fatty-acid-CoA ligase (hexanoate transport via vectoral Co-A coupling) (rxn08456_c0), EC 6.2.1.3
   ATP [cytosol] + CoA [cytosol] + H+ [extracellular space] + Hexanoate [extracellular space] => PPi [cytosol] + 2 H+ [cytosol] + AMP [cytosol] + Hexanoyl-CoA [cytosol]
   Genes: gnl_DSMZ_unitig_0_quiver_consensus_1199479_1197977 or gnl_DSMZ_unitig_0_quiver_consensus_1282971_1281625 or gnl_DSMZ_unitig_0_quiver_consensus_502272_503708 or gnl_DSMZ_unitig_0_quiver_consensus_905766_904294

65. fatty-acid-CoA ligase (octanoate transport via vectoral Co-A coupling) (rxn08457_c0), EC 6.2.1.3
   ATP [cytosol] + CoA [cytosol] + H+ [extracellular space] + octanoate [extracellular space] => PPi [cytosol] + 2 H+ [cytosol] + AMP [cytosol] + Octanoyl-CoA [cytosol]
   Genes: gnl_DSMZ_unitig_0_quiver_consensus_1199479_1197977 or gnl_DSMZ_unitig_0_quiver_consensus_1282971_1281625 or gnl_DSMZ_unitig_0_quiver_consensus_502272_503708 or gnl_DSMZ_unitig_0_quiver_consensus_905766_904294

66. fatty-acid--CoA ligase (octadecynoate) (rxn09447_c0), EC 6.2.1.3
   ATP + CoA + octadecynoate => PPi + AMP + Octadecynoyl-CoA  (cytosol)
   Genes: gnl_DSMZ_unitig_0_quiver_consensus_1199479_1197977 or gnl_DSMZ_unitig_0_quiver_consensus_1282971_1281625 or gnl_DSMZ_unitig_0_quiver_consensus_502272_503708 or gnl_DSMZ_unitig_0_quiver_consensus_905766_904294

67. fatty-acyl-ACP hydrolase (rxn09456_c0), EC 3.1.2.14
   H2O + Octadecanoyl-ACP => H+ + ACP + ocdca  (cytosol)

68. acyl-coenzyme A ligase (rxn09449_c0), EC 6.2.1.3
   ATP + CoA + ocdca => PPi + H+ + AMP + strcoa  (cytosol)
   Genes: gnl_DSMZ_unitig_0_quiver_consensus_1199479_1197977 or gnl_DSMZ_unitig_0_quiver_consensus_1282971_1281625 or gnl_DSMZ_unitig_0_quiver_consensus_502272_503708 or gnl_DSMZ_unitig_0_quiver_consensus_905766_904294
   MetaNetX MNXR99164

69. fatty-acid--CoA ligase (Iso-C16:1) (rxn10019_c0), EC 6.2.1.3
   ATP + CoA + Fatty acid (Iso-C16:1) <=> PPi + H+ + AMP + Iso-C16:1 CoA  (cytosol)
   Genes: gnl_DSMZ_unitig_0_quiver_consensus_1199479_1197977 or gnl_DSMZ_unitig_0_quiver_consensus_1282971_1281625 or gnl_DSMZ_unitig_0_quiver_consensus_502272_503708 or gnl_DSMZ_unitig_0_quiver_consensus_905766_904294

70. fatty-acid--CoA ligase (anteiso-C17:1) (rxn10020_c0), EC 6.2.1.3
   ATP + CoA + Fatty acid (Anteiso-C17:1) <=> PPi + H+ + AMP + Anteiso-C17:1 CoA  (cytosol)
   Genes: gnl_DSMZ_unitig_0_quiver_consensus_1199479_1197977 or gnl_DSMZ_unitig_0_quiver_consensus_1282971_1281625 or gnl_DSMZ_unitig_0_quiver_consensus_502272_503708 or gnl_DSMZ_unitig_0_quiver_consensus_905766_904294

71. fatty-acid--CoA ligase (Iso-C17:1) (rxn10021_c0), EC 6.2.1.3
   ATP + CoA + Fatty acid (Iso-C17:1) <=> PPi + H+ + AMP + Iso-C17:1 CoA  (cytosol)
   Genes: gnl_DSMZ_unitig_0_quiver_consensus_1199479_1197977 or gnl_DSMZ_unitig_0_quiver_consensus_1282971_1281625 or gnl_DSMZ_unitig_0_quiver_consensus_502272_503708 or gnl_DSMZ_unitig_0_quiver_consensus_905766_904294

72. fatty-acid--CoA ligase (Iso-C14:0) (rxn10404_c0), EC 6.2.1.3
   ATP + CoA + fa1 => PPi + AMP + Iso-C14:0 CoA  (cytosol)
   Genes: gnl_DSMZ_unitig_0_quiver_consensus_1199479_1197977 or gnl_DSMZ_unitig_0_quiver_consensus_1282971_1281625 or gnl_DSMZ_unitig_0_quiver_consensus_502272_503708 or gnl_DSMZ_unitig_0_quiver_consensus_905766_904294

73. fatty-acid--CoA ligase (anteiso-C15:0) (rxn10405_c0), EC 6.2.1.3
   ATP + CoA + fa4 => PPi + AMP + Anteiso-C15:0 CoA  (cytosol)
   Genes: gnl_DSMZ_unitig_0_quiver_consensus_1199479_1197977 or gnl_DSMZ_unitig_0_quiver_consensus_1282971_1281625 or gnl_DSMZ_unitig_0_quiver_consensus_502272_503708 or gnl_DSMZ_unitig_0_quiver_consensus_905766_904294

74. fatty-acid--CoA ligase (Iso-C15:0) (rxn10406_c0), EC 6.2.1.3
   ATP + CoA + fa3 => PPi + AMP + Iso-C15:0 CoA  (cytosol)
   Genes: gnl_DSMZ_unitig_0_quiver_consensus_1199479_1197977 or gnl_DSMZ_unitig_0_quiver_consensus_1282971_1281625 or gnl_DSMZ_unitig_0_quiver_consensus_502272_503708 or gnl_DSMZ_unitig_0_quiver_consensus_905766_904294

75. fatty-acid--CoA ligase (Iso-C16:0) (rxn10407_c0), EC 6.2.1.3
   ATP + CoA + fa6 => PPi + AMP + Iso-C16:0 CoA  (cytosol)
   Genes: gnl_DSMZ_unitig_0_quiver_consensus_1199479_1197977 or gnl_DSMZ_unitig_0_quiver_consensus_1282971_1281625 or gnl_DSMZ_unitig_0_quiver_consensus_502272_503708 or gnl_DSMZ_unitig_0_quiver_consensus_905766_904294

76. fatty-acid--CoA ligase (Iso-C17:0) (rxn10409_c0), EC 6.2.1.3
   ATP + CoA + fa11 => PPi + AMP + Iso-C17:0 CoA  (cytosol)
   Genes: gnl_DSMZ_unitig_0_quiver_consensus_1199479_1197977 or gnl_DSMZ_unitig_0_quiver_consensus_1282971_1281625 or gnl_DSMZ_unitig_0_quiver_consensus_502272_503708 or gnl_DSMZ_unitig_0_quiver_consensus_905766_904294

77. acyl coa transferase (c18:1(c9)) (rxn12282_c0), EC 6.2.1.3
   ATP + CoA + Oleate => PPi + H+ + AMP + cis-octadec-9-enoyl-coa  (cytosol)
   Genes: gnl_DSMZ_unitig_0_quiver_consensus_1199479_1197977 or gnl_DSMZ_unitig_0_quiver_consensus_1282971_1281625 or gnl_DSMZ_unitig_0_quiver_consensus_502272_503708 or gnl_DSMZ_unitig_0_quiver_consensus_905766_904294
   MetaNetX MNXR122919

78. b-ketoacyl synthetase (Iso-C14:0) (rxn13667_c0), EC 2.3.1.179, 2.3.1.41
   12 H+ + 8 NADPH + 4 Malonyl-acyl-carrierprotein- + Iso-C6:0 ACP => 4 H2O + 4 CO2 + 8 NADP + 4 ACP + Iso-C14:0 ACP  (cytosol)
   Genes: gnl_DSMZ_unitig_0_quiver_consensus_1897956_1899170

79. b-ketoacyl synthetase (Iso-C15:0) (rxn13668_c0), EC 2.3.1.179, 2.3.1.41
   12 H+ + 8 NADPH + 4 Malonyl-acyl-carrierprotein- + Iso-C7:0 ACP => 4 H2O + 4 CO2 + 8 NADP + 4 ACP + iso-C15:0 ACP  (cytosol)
   Genes: gnl_DSMZ_unitig_0_quiver_consensus_1897956_1899170

80. b-ketoacyl synthetase (C15:0) (rxn13669_c0), EC 2.3.1.179, 2.3.1.41
   15 H+ + 10 NADPH + 5 Malonyl-acyl-carrierprotein- + Fatty Acid (n-C5:0 ACP) => 5 H2O + 5 CO2 + 10 NADP + 5 ACP + pentadecanoyl-ACP (n-C15:0ACP)  (cytosol)
   Genes: gnl_DSMZ_unitig_0_quiver_consensus_1897956_1899170

81. b-ketoacyl synthetase (Iso-C16:0) (rxn13671_c0), EC 2.3.1.179, 2.3.1.41
   15 H+ + 10 NADPH + 5 Malonyl-acyl-carrierprotein- + Iso-C6:0 ACP => 5 H2O + 5 CO2 + 10 NADP + 5 ACP + Iso-C16:0 ACP  (cytosol)
   Genes: gnl_DSMZ_unitig_0_quiver_consensus_1897956_1899170

82. b-ketoacyl synthetase (C17:0) (rxn13673_c0), EC 2.3.1.179, 2.3.1.41
   18 H+ + 12 NADPH + 6 Malonyl-acyl-carrierprotein- + Fatty Acid (n-C5:0 ACP) => 6 H2O + 6 CO2 + 12 NADP + 6 ACP + heptadecanoyl-ACP (n-C17:0ACP)  (cytosol)
   Genes: gnl_DSMZ_unitig_0_quiver_consensus_1897956_1899170

83. MALONYL-ACPDECARBOX-RXN (rxn27984_c0), EC 2.3.1.179, 2.3.1.41
   H+ + Malonyl-acyl-carrierprotein- => CO2 + Acetyl-ACP  (cytosol)
   Genes: gnl_DSMZ_unitig_0_quiver_consensus_1897956_1899170

84. Acyl-[acyl-carrier-protein]:malonyl-[acyl-carrier-protein] C-acyltransferase (decarboxylating) (rxn05347_c0), EC 2.3.1.86
   H+ + Malonyl-acyl-carrierprotein- + Acetyl-ACP => CO2 + Acetoacetyl-ACP + ACP  (cytosol)
   Genes: gnl_DSMZ_unitig_0_quiver_consensus_1199479_1197977 or gnl_DSMZ_unitig_0_quiver_consensus_1283001_1281634 or gnl_DSMZ_unitig_0_quiver_consensus_1560203_1558659 or gnl_DSMZ_unitig_0_quiver_consensus_1896569_1897531 or gnl_DSMZ_unitig_0_quiver_consensus_1897956_1899170 or gnl_DSMZ_unitig_0_quiver_consensus_211652_213187 or gnl_DSMZ_unitig_0_quiver_consensus_2405060_2406517 or gnl_DSMZ_unitig_0_quiver_consensus_502242_503696 or gnl_DSMZ_unitig_0_quiver_consensus_905796_904294
   KEGG R04355; MetaNetX MNXR100912

85. RXN-9548 (rxn34724_c0), EC 3.1.2.14
   H2O + Stearoyl-[acyl-carrier protein] => H+ + ACP + ocdca  (cytosol)

Genes: gnl_DSMZ_unitig_0_quiver_consensus_1199479_1197977, gnl_DSMZ_unitig_0_quiver_consensus_1282971_1281625, gnl_DSMZ_unitig_0_quiver_consensus_502272_503708, gnl_DSMZ_unitig_0_quiver_consensus_905766_904294, gnl_DSMZ_unitig_0_quiver_consensus_1283001_1281634, gnl_DSMZ_unitig_0_quiver_consensus_1560203_1558659, gnl_DSMZ_unitig_0_quiver_consensus_211652_213187, gnl_DSMZ_unitig_0_quiver_consensus_2405060_2406517, gnl_DSMZ_unitig_0_quiver_consensus_502242_503696, gnl_DSMZ_unitig_0_quiver_consensus_905796_904294, gnl_DSMZ_unitig_0_quiver_consensus_497391_496633, gnl_DSMZ_unitig_0_quiver_consensus_1896569_1897531, gnl_DSMZ_unitig_0_quiver_consensus_1897956_1899170, gnl_DSMZ_unitig_0_quiver_consensus_2883612_2885765, gnl_DSMZ_unitig_0_quiver_consensus_2921462_2923654